iAalg (maureencarey/paradigm), a genome-scale metabolic model of an organism or community that the file does not name: subsystems with one or two reactions
The model file names no subsystems; reactions are grouped by the subsystem or pathway that their identifiers have in BiGG, VMH, KEGG or MetaCyc, so a group may be only a fragment of its pathway.

Alternate Carbon
1. Trans-aconitate methyltransferase (ACONMT), EC 2.1.1.144
   Trans-Aconitate + S-Adenosyl-L-methionine -> E-3-carboxy-2-pentenedioate 6-methyl ester + S-Adenosyl-L-homocysteine  (cytoplasm)

Biomass and maintenance functions
1. Nucleoside-triphosphatase (ATP) (NTP1), EC 3.6.3.3, 3.6.3.38, 3.6.3.28, 3.6.3.21, 3.6.3.32, 3.6.3.34, 3.6.3.31, 3.6.3.20, 3.6.3.47, 3.6.3.41, 3.6.4.3, 3.6.4.7, 3.6.3.51, 3.6.4.1, 3.6.4.11, 3.6.3.6, 3.6.3.26, 3.6.3.7, 3.6.3.4, 3.6.3.49, 3.6.4.6, 3.6.4.9, 3.6.3.11, 3.6.1.3, 3.6.3.22, 3.6.3.5, 3.6.3.29, 3.6.3.18, 3.6.3.42, 3.6.3.17, 3.6.3.44, 3.6.3.19, 3.6.3.2, 3.6.3.25, 3.6.3.14, 3.6.4.8, 3.6.3.43, 3.6.3.30, 3.6.3.23, 3.6.3.8, 3.6.3.37, 3.6.3.15, 3.6.3.48, 3.6.3.36, 3.6.3.12, 3.6.4.4, 3.6.3.27, 3.6.3.24, 3.6.3.52, 3.6.3.1, 3.6.4.5, 3.6.3.54, 3.6.3.39, 3.6.1.8, 3.6.4.13, 3.6.3.10, 3.6.3.16, 3.6.1.15, 3.6.1.5, 3.6.4.2, 3.6.3.33, 3.6.3.50, 3.6.3.35, 3.6.4.12, 3.6.3.9, 3.6.3.40, 3.6.4.10, 3.6.3.53, 3.6.3.46
   ATP + H2O -> ADP + H+ + Phosphate  (cytoplasm)
2. ATP maintenance requirement (ATPM), EC 3.6.3.3, 3.6.3.38, 3.6.3.28, 3.6.3.21, 3.6.3.32, 3.6.3.34, 3.6.3.31, 3.6.3.20, 3.6.3.47, 3.6.3.41, 3.6.4.3, 3.6.4.7, 3.6.3.51, 3.6.4.1, 3.6.4.11, 3.6.3.6, 3.6.3.26, 3.6.3.7, 3.6.3.4, 3.6.3.49, 3.6.4.6, 3.6.4.9, 3.6.3.11, 3.6.1.3, 3.6.3.22, 3.6.3.5, 3.6.3.29, 3.6.3.18, 3.6.3.42, 3.6.3.17, 3.6.3.44, 3.6.3.19, 3.6.3.2, 3.6.3.25, 3.6.3.14, 3.6.4.8, 3.6.3.43, 3.6.3.30, 3.6.3.23, 3.6.3.8, 3.6.3.37, 3.6.3.15, 3.6.3.48, 3.6.3.36, 3.6.3.12, 3.6.4.4, 3.6.3.27, 3.6.3.24, 3.6.3.52, 3.6.3.1, 3.6.4.5, 3.6.3.54, 3.6.3.39, 3.6.1.8, 3.6.4.13, 3.6.3.10, 3.6.3.16, 3.6.1.15, 3.6.1.5, 3.6.4.2, 3.6.3.33, 3.6.3.50, 3.6.3.35, 3.6.4.12, 3.6.3.9, 3.6.3.40, 3.6.4.10, 3.6.3.53, 3.6.3.46
   ATP + H2O -> ADP + H+ + Phosphate  (cytoplasm)
   Genes: H312_01030 or H312_01384 or H312_02144 or H312_02165 or H312_03474 or H312_03534

Folate Metabolism
1. Tetrahydrofolate aminomethyltransferase (THFAT), EC 2.1.2.10
   H2O + 5,10-Methenyltetrahydrofolate -> 5-Formyltetrahydrofolate + H+  (cytoplasm)

Aminosugars metabolism
1. N acetylglucosamine 6 phosphate synthase (ACGAM6PS), EC 2.3.1.4
   Acetyl-CoA + D-Glucosamine 6-phosphate -> N-Acetyl-D-glucosamine 6-phosphate + CoA + H+  (cytoplasm)
2. Phosphoacetylglucosamine mutase (ACGAMPM), EC 5.4.2.3
   N-Acetyl-D-glucosamine 6-phosphate -> N-Acetyl-D-glucosamine 1-phosphate  (cytoplasm)

Arabinose Metabolism
1. D arabinose 1 dehydrogenase  NADP (ARAB1D2), EC 1.1.1.117
   D Arabinose + NADP+ -> D Arabinono 1 4 lactone + H+ + NADPH  (cytoplasm)
2. ARAB1D1, EC 1.1.1.117, 1.1.1.116
   D Arabinose + NAD+ -> D Arabinono 1 4 lactone + H+ + NADH  (cytoplasm)

Valine, leucine and isoleucine degradation
1. 2-Methylacetyl-CoA thiolase (MACCOAT), EC 2.3.1.16, 2.3.1.9
   2-Methyl-3-acetoacetyl-CoA + CoA -> Acetyl-CoA + Propanoyl-CoA  (cytoplasm)

Glycerolipid Synthesis
1. DASYN HP (DASYN_HP), EC 2.7.7.41
   CTP + H+ + Phosphatidic acid Hp specific -> CDP-Diacylglycerol Hp specific + Diphosphate  (cytoplasm)

ATP-driven transport
1. L-arginine transport via ABC system (ARGabc), EC 3.6.3.21
   L-Arginine [extracellular] + ATP [cytoplasm] + H2O [cytoplasm] -> ADP [cytoplasm] + L-Arginine [cytoplasm] + H+ [cytoplasm] + Phosphate [cytoplasm]
2. L-lysine transport via ABC system (LYSabc), EC 3.6.3.21
   ATP [cytoplasm] + H2O [cytoplasm] + L-Lysine [extracellular] -> ADP [cytoplasm] + H+ [cytoplasm] + L-Lysine [cytoplasm] + Phosphate [cytoplasm]

Cofactor recycling
1. Ferrocytochrome b5 recycle, cytosol (CY_focytb5_c)
   Ferricytochrome b5 -> Ferrocytochrome b5  (cytoplasm)

Amino sugar and nucleotide sugar metabolism
1. D-glucosamine-6-phosphate aminohydrolase (ketol isomerizing) (G6PDA_1), EC 3.5.99.6
   D-Glucosamine 6-phosphate + H2O -> Beta-D-Fructose 6-phosphate + Ammonium  (cytoplasm)
2. L-glutamine:D-fructose-6-phosphate isomerase (deaminating) (GF6PTA_1), EC 2.6.1.16
   Beta-D-Fructose 6-phosphate + L-Glutamine -> D-Glucosamine 6-phosphate + L-Glutamate  (cytoplasm)

Nitrogen metabolism
1. Nitrate reductase (NADH) (NITR), EC 1.7.1.1, 1.7.1.2
   H+ + NADH + Nitrate -> H2O + NAD+ + Nitrite  (cytoplasm)

Tyrosine, Tryptophan, and Phenylalanine Metabolism
1. 3-dehydroquinate dehydratase, irreversible (DHQTi), EC 4.2.1.10
   3-Dehydroquinate -> 3-Dehydroshikimate + H2O  (cytoplasm)
2. Anthranilate phosphoribosyltransferase (ANPRT), EC 2.4.2.18
   Anthranilate + 5-Phospho-alpha-D-ribose 1-diphosphate -> Diphosphate + N-(5-Phospho-D-ribosyl)anthranilate  (cytoplasm)
   Genes: H312_01970

ROS Detoxification
1. Superoxide dismutase (SPODM), EC 1.15.1.1
   2 H+ + 2 Superoxide anion -> Hydrogen peroxide + O2  (cytoplasm)

Cofactor and Prosthetic Group Metabolism
1. Hydrogen peroxide reductase (thioredoxin) (THIORDXi), EC 1.11.1.16, 1.11.1.15
   Hydrogen peroxide + Reduced thioredoxin -> 2 H2O + Oxidized thioredoxin  (cytoplasm)

Pentose and glucuronate interconversions
1. Arabinose reductase (ARABR), EC 1.1.1.2, 1.1.1.21
   L-Arabinose + H+ + NADPH -> L Arabinitol + NADP+  (cytoplasm)
2. UDP-glucuronate glucuronohydrolase (UDPGNP), EC 2.4.1.17
   H2O + UDP-D-glucuronate -> D-Glucuronate + H+ + UDP  (cytoplasm)
   Genes: H312_01116 or H312_02800

Riboflavin metabolism
1. 2 5 diamino 6 ribitylamino 4 3H  pyrimidinone 5  phosphate deaminase (DRTPPD)
   2 5 diamino 6 ribitylamino 4 3H pyrimidinone 5 phosphate + H2O + H+ -> 5-Amino-6-(5'-phosphoribitylamino)uracil + Ammonium  (cytoplasm)

Cholesterol metabolism
1. Farnesyltranstransferase (FRTT), EC 2.5.1.29
   Farnesyl diphosphate + Isopentenyl diphosphate -> Geranylgeranyl diphosphate + Diphosphate  (cytoplasm)
2. Hydroxymethylglutaryl CoA synthase (HMGCOAS), EC 2.3.3.10
   CoA + H+ + Hydroxymethylglutaryl CoA C27H39N7O20P3S -> Acetoacetyl-CoA + Acetyl-CoA + H2O  (cytoplasm)

Xylose Metabolism
1. Xylose reductase (XYLR), EC 1.1.1.21, 1.1.1.307
   H+ + NADPH + D-Xylose -> NADP+ + Xylitol  (cytoplasm)

Carbohydrates and related molecules
1. Arabinose reductase (ARABRr), EC 1.1.1.2, 1.1.1.21
   L-Arabinose + H+ + NADPH -> L Arabinitol + NADP+  (cytoplasm)

Alanine and Aspartate Metabolism
1. L-asparaginase (ASNN), EC 3.5.1.1, 3.5.5.4, 3.5.1.38
   L-Asparagine + H2O -> L-Aspartate + Ammonium  (cytoplasm)
2. L-alanine transaminase (ALATA_L), EC 2.6.1.2
   2-Oxoglutarate + L-Alanine -> L-Glutamate + Pyruvate  (cytoplasm)

Complex Alcohol Metabolism
1. Aldehyde dehydrogenase  2 methylbutanol  NADP (ALCD22yi), EC 1.1.1.2, 1.1.1.21
   2 methylbutyraldehyde + H+ + NADPH -> 2 methyl 1 butanol + NADP+  (cytoplasm)

Methionine Metabolism
1. Diphthine synthase (DIPS), EC 2.1.1.98
   S-Adenosyl-L-methionine + 2 3 Carboxy 3 aminopropyl L histidine -> S-Adenosyl-L-homocysteine + 2 3 Carboxy 3 methylammonio propyl L histidine + H+  (cytoplasm)

Other Amino Acid Metabolism
1. Glycylpeptide N tetradecanoyltransferase (GLPT), EC 2.3.1.97
   Glycylpeptide + Tetradecanoyl-CoA (n-C14:0CoA) -> CoA + N Tetradecanoylglycylpeptide  (cytoplasm)

TCA cycle
1. Pyruvate carboxylase (PC), EC 6.4.1.1
   ATP + Bicarbonate + Pyruvate -> ADP + H+ + Oxaloacetate + Phosphate  (cytoplasm)

Phospholipid Metabolism
1. Phospholipase D  yeast specific (PLD_SC)
   H2O + 0.01 Phosphatidylcholine yeast specific -> Choline + H+ + 0.01 Phosphatidate yeast specific  (cytoplasm)

Quinone Biosynthesis
1. HBZOPT6
   4-Hydroxybenzoate + All-trans-Octaprenyl diphosphate (5 repeating units) -> 3 Hexaprenyl 4 hydroxybenzoate + Diphosphate  (cytoplasm)
2. OHPHM6n (OHPHM6nc)
   2-Octaprenyl-6-hydroxyphenol (5 repeating units) + S-Adenosyl-L-methionine -> 2-Octaprenyl-6-methoxyphenol (5 repeating units) + S-Adenosyl-L-homocysteine + H+  (cytoplasm)

One carbon pool by folate
1. Folate reductase (FOLR2_1), EC 1.5.1.3
   Folate + H+ + NADPH -> 7,8-Dihydrofolate + NADP+  (cytoplasm)
2. Dihydrofolate reductase (NAD+) (DHFR2i), EC 1.5.1.3
   7,8-Dihydrofolate + H+ + NADH -> NAD+ + 5,6,7,8-Tetrahydrofolate  (cytoplasm)

Arginine and proline metabolism
1. Aminopeptidase (pro-gly) (AMPTASEPG)
   H2O + L-Prolinylglycine -> Glycine + L-Proline  (cytoplasm)
2. Deoxyhypusine synthase  cytosolicmitochondrial (DXHPScmc)
   H2O + Ubiquinone 6 + Spermidine -> 1 3 Diaminopropane + 4-Aminobutanal + Ubiquinol 6  (cytoplasm)

Anaplerotic Reactions
1. Inorganic diphosphatase (PPA), EC 3.6.1.1
   H2O + Diphosphate -> H+ + 2 Phosphate  (cytoplasm)
2. Phosphoenolpyruvate carboxylase (PPC), EC 4.1.1.31
   CO2 + H2O + Phosphoenolpyruvate -> H+ + Oxaloacetate + Phosphate  (cytoplasm)

Biotin metabolism
1. Biotin acetyl CoA carboxylase ligase (BACCL), EC 6.3.4.11, 6.3.4.15, 6.3.4.10, 6.3.4.9, 6.2.1.11
   ATP + Biotin + H+ -> Biotinyl 5 AMP + Diphosphate  (cytoplasm)

Translation
1. Pseudouridylate synthase (PSUDS)
   2 H+ + Alpha-D-Ribose 5-phosphate + Uracil -> H2O + Pseudouridine 5 phosphate C9H11N2O9P  (cytoplasm)

Thiamin Biosynthesis
1. THZSN
   L-Cysteine + 1-deoxy-D-xylulose + L-Tyrosine -> 4-Hydroxy-benzyl alcohol + 4-Methyl-5-(2-hydroxyethyl)-thiazole + CO2 + H2O + H+ + Ammonium + Pyruvate  (cytoplasm)

Aromatic Compound degradation
1. Oxopimelylcoa:glutarylcoa acyltransferase (OGCOAAT), EC 2.3.1.16
   3-Oxopimeloyl-CoA + CoA -> Acetyl-CoA + Glutaryl-CoA mitochondria + 5 H+  (cytoplasm)

Biosynthesis of unsaturated fatty acids
1. Stearoyl-CoA delta9-desaturase (COA1819ZD9DS), EC 1.14.19.1
   2 Ferrocytochrome b5 + 2 H+ + O2 + Stearoyl-CoA (n-C18:0CoA) -> 2 Ferricytochrome b5 + 2 H2O + (9Z)-octadecenoyl-coa  (cytoplasm)

N-Glycan biosynthesis
1. Dolichyl-phosphate beta-D-mannosyltransferase (DOLPMT)
   Dolichol phosphate C15H27O4P + GDP-D-mannose -> Dolichyl phosphate D mannose + GDP  (cytoplasm)

Alternate Carbon, Butanediol Metabolism
1. Acetoin dehydrogenase (ACTD2)
   R Acetoin + CoA + NAD+ -> Acetaldehyde + Acetyl-CoA + H+ + NADH  (cytoplasm)

UREA CYCLE
1. Alanine Transaminase (RE2034C), EC 2.6.1.42
   (S)-2-Aminobutanoate + 2-Oxoglutarate -> 2-Oxobutanoate + L-Glutamate  (cytoplasm)
   Genes: H312_00435

Peptidoglycan Metabolism
1. UDP-N-acetylglucosamine-N-acetylmuramyl-(pentapeptide)pyrophosphoryl-undecaprenol N-acetylglucosamine transferase (UAGPT2), EC 2.4.1.227
   Undecaprenyl-diphospho-N-acetylmuramoyl-L-alanyl-gamma-D-glutamyl-L-lysyl-D-alanyl-D-alanine + UDP-N-acetyl-D-glucosamine -> H+ + Undecaprenyl-diphospho-N-acetylmuramoyl-(N-acetylglucosamine)-L-alanyl-gamma-D-glutamyl-L-lysyl-D-alanyl-D-alanine + UDP  (cytoplasm)
   Genes: H312_00494

TETRAHYDROBIOPTERIN METABOLISM
1. GTP 7,8-8,9-dihydrolase Folate biosynthesis EC:3.5.4.16 (r0777)
   2,5-Diaminopyrimidine nucleoside triphosphate + 4 H+ -> 2,5-Diamino-6-(5-triphosphoryl-3,4-trihydroxy-2-oxopentyl)- amino-4-oxopyrimidine  (cytoplasm)
   Genes: H312_01068

Aromatic Acid Breakdown
1. Phenylacetyl CoA thioesterase (PHACTE), EC 3.1.2.-, 3.1.2.23, 3.1.2.20
   H2O + Phenylacetyl-CoA -> CoA + Phenylacetic acid  (cytoplasm)
   Genes: H312_01266

Citrate cycle (TCA cycle)
1. Isocitrate:NADP+ oxidoreductase (decarboxylating) Citrate cycle (TCA cycle) EC:1.1.1.42 (r0422)
   Isocitrate + NADP+ -> Oxalatosuccinate(3-) + H+ + NADPH  (cytoplasm)
   Genes: H312_01624 or H312_02485 or H312_02912 or H312_03261

Asparagine metabolism
1. L asparaginase  extracellular (ASNNe), EC 3.5.1.1, 3.5.5.4, 3.5.1.38
   L-Asparagine + H2O -> L-Aspartate + Ammonium  (extracellular)
   Genes: H312_01882

Threonine and Lysine Metabolism
1. Saccharopine dehydrogenase  NADP  L glutamate forming (SACCD1), EC 1.5.1.10, 1.5.1.9
   L 2 Aminoadipate 6 semialdehyde + L-Glutamate + H+ + NADPH -> H2O + NADP+ + L Saccharopine  (cytoplasm)
   Genes: H312_01954

Calvin cycle/Pentose phosphate pathway
1. Glyoxalase I; Ni-dependent (GLYOX_1), EC 4.4.1.5
   (R)-S-Lactoylglutathione -> Reduced glutathione + Methylglyoxal  (cytoplasm)
   Genes: H312_02053

Pyruvate metabolism;Glyoxylate metabolism
1. (FeFe)-hydrogenase, cytoplasm (HYDA), EC 1.12.7.2, 1.12.99.-
   2 Reduced ferredoxin -> 2 Oxidized ferredoxin + Hydrogen + 2 H+  (cytoplasm)

ORN transport
1. Ornithine transport via ABC system (ORNabc), EC 3.6.3.21
   ATP [cytoplasm] + H2O [cytoplasm] + Ornithine [extracellular] -> ADP [cytoplasm] + H+ [cytoplasm] + Ornithine [cytoplasm] + Phosphate [cytoplasm]

Butanoate metabolism
1. 3-HYDROXYBUTYRATE-DEHYDROGENASE-RXN (BDH), EC 1.1.1.30
   (R)-3-Hydroxybutanoate + NAD+ -> Acetoacetate + H+ + NADH  (cytoplasm)

Amino acids and related molecules
1. Gamma glutamyltransferase (GGTAe2), EC 3.4.19.13
   Reduced glutathione + H2O -> Cys Gly + L-Glutamate  (extracellular)

Fatty acid synthesis
1. Butyrate Coenzyme A Ligase (HMR_0180)
   ATP + CoA + Decanoate (n-C10:0) -> AMP + Decanoyl-CoA (n-C10:0CoA) + Diphosphate  (cytoplasm)

Biosynthesis of steroids
1. Geranyl pyrophosphate synthase, chloroplast (GPPShc), EC 2.5.1.1
   Dimethylallyl diphosphate + Isopentenyl diphosphate -> Geranyl diphosphate + H+ + Diphosphate  (cytoplasm)
   Genes: H312_00253 or H312_00974

Carbon fixation
1. Sedoheptulose 1,7-bisphosphate D-glyceraldehyde-3-phosphate-lyase (FBA3hic), EC 4.1.2.13
   Dihydroxyacetone phosphate + D-Erythrose 4-phosphate -> Sedoheptulose 1,7-bisphosphate  (cytoplasm)

Phenylalanine, tyrosine and tryptophan biosynthesis
1. N-(5-Phospho-D-ribosyl)anthranilate:pyrophosphate phosphoribosyl-transferase (ANTPPTc), EC 2.4.2.18
   Anthranilate + 5-Phospho-alpha-D-ribose 1-diphosphate -> H+ + Diphosphate + N-(5-Phospho-D-ribosyl)anthranilate  (cytoplasm)
   Genes: H312_01970

Lysine metabolism
1. Saccharopine dehydrogenase (NAD, L-glutamate forming), mitochondrial (SACCD4mc), EC 1.5.1.10, 1.5.1.9
   H2O + NADP+ + L Saccharopine -> L 2 Aminoadipate 6 semialdehyde + L-Glutamate + H+ + NADPH  (cytoplasm)
   Genes: H312_01954

Alanine and aspartate metabolism;Nitrogen metabolism
1. Asparaginase (ASPSEc), EC 3.5.1.1, 3.5.5.4, 3.5.1.38
   L-Asparagine + H2O + H+ -> L-Aspartate + Ammonium  (cytoplasm)
   Genes: H312_01882

Carotenoid biosynthesis
1. Alpha-carotene hydroxylase (alpha-cryptoxanthin forming) (CHYA2c)
   Alpha-Carotene + H+ + NADPH + O2 -> Alpha-Cryptoxanthin + H2O + NADP+  (cytoplasm)
2. Zeinoxanthin hydroxylase (ZHYc), EC 1.14.99.45
   H+ + NADPH + O2 + Zeinoxanthin -> H2O + Lutein + NADP+  (cytoplasm)

CoA Catabolism
1. Phosphatase (pan4p) (PAN4PP), EC 3.1.3.-
   H2O + Pantetheine 4'-phosphate -> Phosphate + Pantetheine  (cytoplasm)
2. Hydrolase Class   RXN R02973 (PNTEH), EC 3.5.1.92
   H2O + Pantetheine -> Cysteamine + (R)-Pantothenate  (cytoplasm)

Taurine and hypotaurine metabolism
1. Cysteamine oxygenase (CYSAMO_cho), EC 1.13.11.19
   Cysteamine + O2 -> H+ + Hypotaurine; 2-Aminoethanesulfinic acid  (cytoplasm)
2. Hypotaurine:NAD+ oxidoreductase Taurine and hypotaurine metabolism EC:1.8.1.3 (r0381)
   H2O + Hypotaurine; 2-Aminoethanesulfinic acid + NAD+ -> H+ + NADH + Taurine  (cytoplasm)

Transport, Lysosomal
1. Sulfate transport (lysosome) (SO4tl)
   Sulfate [lysosome] -> Sulfate [cytoplasm]

Triacylglycerol biosynthesis
1. Acyl-CoA: diacylglycerol acyltransferase (16:1(9Z)/20:5(5Z,8Z,11Z,14Z,17Z)/22:6(4Z,7Z,10Z,13Z,16Z,19Z)) (ACOADAGAT_HDE_EPA_DHA_c)
   1,2-Diacyl-sn-glycerol(16:1(9Z)/20:5(5Z,8Z,11Z,14Z,17Z)) + Cervonyl coenzyme A -> CoA + Triacylglycerol (16:1(9Z)/20:5(5Z,8Z,11Z,14Z,17Z)/22:6(4Z,7Z,10Z,13Z,16Z,19Z))  (cytoplasm)
2. Phospholipid: diacylglycerol acyltransferase (16:1(9Z)/20:5(5Z,8Z,11Z,14Z,17Z)/22:6(4Z,7Z,10Z,13Z,16Z,19Z)) (PLDAGAT_HDE_EPA_DHA_PC_5_c)
   1,2-Diacyl-sn-glycerol(16:1(9Z)/20:5(5Z,8Z,11Z,14Z,17Z)) + Phosphatidylcholine(18:1(9Z)/22:6(4Z,7Z,10Z,13Z,16Z,19Z)) -> 1-18:1(9Z)-2-lysophosphatidylcholine + Triacylglycerol (16:1(9Z)/20:5(5Z,8Z,11Z,14Z,17Z)/22:6(4Z,7Z,10Z,13Z,16Z,19Z))  (cytoplasm)

Vitamins & Cofactor Biosynthesis
1. MDHy, EC 1.1.1.299, 1.1.1.82
   L-Malate + NADP+ -> H+ + NADPH + Oxaloacetate  (cytoplasm)

Pyridoxine Metabolism
1. Pyridoxal oxidase (PYDXO), EC 1.4.3.5
   2 H2O + Ammonium + 0.5 O2 + Pyridoxal -> 2 Hydrogen peroxide + Pyridoxamine  (cytoplasm)

Citric Acid Cycle
1. Citrate synthase (CS), EC 2.3.3.16, 2.3.3.1, 2.3.3.3
   Acetyl-CoA + H2O + Oxaloacetate -> Citrate + CoA + H+  (cytoplasm)
2. Fumarase (FUM), EC 4.2.1.2
   Fumarate + H2O -> L-Malate  (cytoplasm)

Phosphate and sulfur
1. Sulfite reductase  NADPH2 (SULR_1), EC 1.8.1.2
   3 H2O + Hydrogen sulfide + 3 NADP+ -> 4 H+ + 3 NADPH + Sulfite  (cytoplasm)

Secondary transporters
1. HMR 3951 (HMR_3951)
   Sodium [cytoplasm] + Sulfite [cytoplasm] -> Sodium [extracellular] + Sulfite [extracellular]

ANDROGEN AND ESTROGEN SYNTHESIS AND METABOLISM
1. Steryl-Sulfatase (RE3218C)
   5alpha-Dihydrotestosterone + H+ + Sulfate -> 5alpha-Dihydrotestosterone sulfate + H2O  (cytoplasm)

Amino acid metabolism: Alanine, Aspartate and Glutamate metabolism
1. Glutamate synthase (ferredoxin) (GLUSfx)
   2-Oxoglutarate + 2 Reduced ferredoxin + L-Glutamine + 2 H+ -> 2 Oxidized ferredoxin + 2 L-Glutamate  (cytoplasm)

Bile acid synthesis
1. Steryl-Sulfatase (HMR_1847)
   Sulfoglycolithocholate(2-) + H2O -> Glycolithocholate + H+ + Sulfate  (cytoplasm)

Nicotinate and nicotinamide metabolism
1. ATP:nicotinamide-nucleotide adenylyltransferase (ANNAT), EC 2.7.7.1, 2.7.7.18
   ATP + 2 H+ + NMN -> NAD+ + Diphosphate  (cytoplasm)

Amino acid metabolism: Cysteine and Methionine metabolism
1. Ferredoxin-sulfite reductase (SULR_2)
   6 Reduced ferredoxin + 7 H+ + Sulfite -> 6 Oxidized ferredoxin + 3 H2O + Hydrogen sulfide  (cytoplasm)

Inositol Metabolism
1. Methylmalonate-semialdehyde dehydrogenase (malonic semialdehyde) (MMSAD3), EC 1.2.1.18, 1.2.1.27
   CoA + Malonate semialdehyde + NAD+ -> Acetyl-CoA + CO2 + NADH  (cytoplasm)

Transport, Peroxisomal
1. Fatty acyl CoA peroxisomal transport via ABC system (FA182COAabcpc)
   ATP + H2O -> ADP + H+ + Octadecynoyl CoA n C182CoA + Phosphate  (cytoplasm)

Pyruvate metabolism;CO2 fixation
1. Pyruvate synthase (PYRShic), EC 1.2.7.1, 1.2.7.11
   CoA + 2 Oxidized ferredoxin + 3 H+ + Pyruvate -> Acetyl-CoA + CO2 + 2 Reduced ferredoxin  (cytoplasm)